# Cardiolipin Biosynthesis CL(10:0/10:0/12:0/15:0) (SMP0175344)

Organism: Homo sapiens
Category: Metabolite Pathway / Metabolic

## Summary
Cardiolipin (CL) is an important component of the inner mitochondrial membrane where it constitutes about 20% of the total lipid composition. It is essential for the optimal function of numerous enzymes that are involved in mitochondrial energy metabolism (Wikipedia). Cardiolipin biosynthesis occurs mainly in the mitochondria, but there also exists an alternative synthesis route for CDP-diacylglycerol that takes place in the endoplasmic reticulum. This second route may supplement this pathway. All membrane-localized enzymes are coloured dark green in the image. First, dihydroxyacetone phosphate (or glycerone phosphate) from glycolysis is used by the cytosolic enzyme glycerol-3-phosphate dehydrogenase [NAD(+)] to synthesize sn-glycerol 3-phosphate. Second, the mitochondrial outer membrane enzyme glycerol-3-phosphate acyltransferase esterifies an acyl-group to the sn-1 position of sn-glycerol 3-phosphate to form 1-acyl-sn-glycerol 3-phosphate (lysophosphatidic acid or LPA). Third, the enzyme 1-acyl-sn-glycerol-3-phosphate acyltransferase converts LPA into phosphatidic acid (PA or 1,2-diacyl-sn-glycerol 3-phosphate) by esterifying an acyl-group to the sn-2 position of the glycerol backbone. PA is then transferred to the inner mitochondrial membrane to continue cardiolipin synthesis. Fourth, magnesium-dependent phosphatidate cytidylyltransferase catalyzes the conversion of PA into CDP-diacylglycerol. Fifth, CDP-diacylglycerol--glycerol-3-phosphate 3-phosphatidyltransferase synthesizes phosphatidylglycerophosphate (PGP). Sixth, phosphatidylglycerophosphatase and protein-tyrosine phosphatase dephosphorylates PGP to form phosphatidylglycerol (PG). Last, cardiolipin synthase catalyzes the synthesis of cardiolipin by transferring a phosphatidyl group from a second CDP-diacylglycerol to PG. It requires a divalent metal cation cofactor.

## Proteins
Glycerol-3-phosphate dehydrogenase [NAD(+)], cytoplasmic (GPD1, P21695); 1-Acyl-sn-glycerol-3-phosphate acyltransferase epsilon (AGPAT5, Q9NUQ2); Phosphatidate cytidylyltransferase 2 (CDS2, O95674); CDP-diacylglycerol--glycerol-3-phosphate 3-phosphatidyltransferase, mitochondrial (PGS1, Q32NB8); Phosphatidylglycerophosphatase and protein-tyrosine phosphatase 1 (PTPMT1, Q8WUK0); Cardiolipin synthase (CRLS1, Q9UJA2); Glycerol-3-phosphate acyltransferase

## Genes in the diagram
GPAM

## Metabolites
CDP-DG(10:0/10:0); CDP-DG(12:0/15:0); Coenzyme A; Cytidine monophosphate; Cytidine triphosphate; Decanoyl-CoA; Dihydroxyacetone phosphate; Glycerol 3-phosphate; Hydrogen Ion; LysoPA(10:0/0:0); NAD; NADH; PA(10:0/10:0); PG(16:0/16:0); PGP(10:0/10:0); Phosphate; Pyrophosphate; Water

## Reactions among these elements
1. Dihydroxyacetone phosphate + NADH => Glycerol 3-phosphate + NAD; catalyst: Glycerol-3-phosphate dehydrogenase [NAD(+)], cytoplasmic (GPD1)
2. Decanoyl-CoA + Glycerol 3-phosphate => Coenzyme A + LysoPA(10:0/0:0); catalyst: Glycerol-3-phosphate acyltransferase (GPAM), glycerol-3-phosphate acyltransferase
3. LysoPA(10:0/0:0) + Decanoyl-CoA => Coenzyme A + PA(10:0/10:0); catalyst: 1-Acyl-sn-glycerol-3-phosphate acyltransferase epsilon

## References
PMID 16678169, PMID 21173190, PMID 22409430, PMID 16460752, PMID 24549054, PMID 7772607, PMID 14702039, PMID 17974005